One subsystem of Lactobacillus plantarum strain RI-515 (Tjmoutinho/Lactobacillus), a genome-scale metabolic model of Lactiplantibacillus plantarum: 7 reactions and 7 genes.
The model file names no subsystems; reactions are grouped by the subsystem or pathway that their identifiers have in BiGG, VMH, KEGG or MetaCyc, so a group may be only a fragment of its pathway.

- H2O + NAD + 3-Methylsalicylaldehyde <-> NADH + 2 H+ + 3-Methylsalicylate in the cytosol. rxn04723 (EC 1.2.1.-), encoded by 1590_._376_._peg_._1152 or 1590_._376_._peg_._170.
- NAD + (2-Naphthyl)methanol <-> NADH + H+ + 2-Naphthaldehyde in the cytosol. (2-naphthyl)methanol:NAD+ oxidoreductase (EC 1.1.1.1), encoded by 1590_._376_._peg_._1342 or 1590_._376_._peg_._1520 or 1590_._376_._peg_._2872 or 1590_._376_._peg_._2972 or 1590_._376_._peg_._69.
- H2O + NAD + 2-Naphthaldehyde <-> NADH + 2 H+ + 2-Naphthoic acid in the cytosol. rxn04737 (EC 1.2.1.-), encoded by 1590_._376_._peg_._1152 or 1590_._376_._peg_._170.
- H2O + NAD + Salicylaldehyde <-> NADH + 2 H+ + SALC in the cytosol. salicylaldehyde:NAD+ oxidoreductase (EC 1.2.1.-, 1.2.1.65), encoded by 1590_._376_._peg_._1152 or 1590_._376_._peg_._170.
- NAD + 1-Naphthalenemethanol <-> NADH + H+ + 1-Naphthaldehyde in the cytosol. 1-hydroxymethylnaphthalene:NAD+ oxidoreductase (EC 1.1.1.1), encoded by 1590_._376_._peg_._1342 or 1590_._376_._peg_._1520 or 1590_._376_._peg_._2872 or 1590_._376_._peg_._2972 or 1590_._376_._peg_._69.
- H2O + NAD + 1-Naphthaldehyde <-> NADH + 2 H+ + 1-Naphthoic acid in the cytosol. rxn04727 (EC 1.2.1.-), encoded by 1590_._376_._peg_._1152 or 1590_._376_._peg_._170.
- H2O + NAD + 4-Hydroxymethylsalicylaldehyde <-> NADH + 2 H+ + 4-Hydroxymethylsalicylate in the cytosol. rxn04744 (EC 1.2.1.-), encoded by 1590_._376_._peg_._1152 or 1590_._376_._peg_._170.

Genes: 1590_._376_._peg_._1152, 1590_._376_._peg_._170, 1590_._376_._peg_._1342, 1590_._376_._peg_._1520, 1590_._376_._peg_._2872, 1590_._376_._peg_._2972, 1590_._376_._peg_._69

Subsystem: Naphthalene degradation